A KEGG organism pathway
Organism: Candidatus Electrothrix sp. GW3-4 (Prokaryotes > Bacteria > Thermodesulfobacteriota > Electrothrix)
Genes are placed on KEGG's reference pathway by orthology. The organism may not use every step.
Only part of this genome's gene assignments is listed here. (part 2 of 3)

Reaction sequence 22 (genes listed for only part of it):
Step 4: 5-Aminolevulinate <=> Porphobilinogen. 2 5-Aminolevulinate <=> Porphobilinogen + 2 H2O (R00036, EC 4.2.1.24). Catalysed by porphobilinogen synthase: hemB (WGN25_01730).
Step 5: Porphobilinogen <=> Hydroxymethylbilane. 4 Porphobilinogen + H2O <=> Hydroxymethylbilane + 4 Ammonia (R00084, EC 2.5.1.61). Catalysed by hydroxymethylbilane synthase: hemC (WGN25_15250).
Step 6: Hydroxymethylbilane <=> Uroporphyrinogen III. Hydroxymethylbilane <=> Uroporphyrinogen III + H2O (R03165, EC 4.2.1.75). Catalysed by uroporphyrinogen III methyltransferase / synthase: cobA.
Step 7: Uroporphyrinogen III <=> Coproporphyrinogen III. Uroporphyrinogen III <=> Coproporphyrinogen III + 4 CO2 (R03197, EC 4.1.1.37). Catalysed by uroporphyrinogen decarboxylase: hemE (WGN25_05510).
Step 8: Coproporphyrinogen III <=> Protoporphyrinogen IX. Reaction R03220 or R06895.
Step 9: Protoporphyrinogen IX <=> Protoporphyrin. Protoporphyrinogen IX + 3 Oxygen <=> Protoporphyrin + 3 Hydrogen peroxide (R03222, EC 1.3.3.4). Catalysed by protoporphyrinogen/coproporphyrinogen III oxidase: hemG (WGN25_16165).
Step 10: Protoporphyrin <=> Heme. Protoporphyrin + Fe2+ <=> Heme + 2 H+ (R00310, EC 4.98.1.1). Catalysed by protoporphyrin/coproporphyrin ferrochelatase: hemH (WGN25_19405).

Reaction sequence 23 (genes listed for only part of it):
Step 1: L-Glutamyl-tRNA(Glu) <=> (S)-4-Amino-5-oxopentanoate. Reaction R04109 (hemA), as in step 2 of reaction sequence 22.
Step 2: (S)-4-Amino-5-oxopentanoate <=> 5-Aminolevulinate. Reaction R02272.
Step 3: 5-Aminolevulinate <=> Porphobilinogen. Reaction R00036 (hemB), as in step 4 of reaction sequence 22.
Step 4: Porphobilinogen <=> Hydroxymethylbilane. Reaction R00084 (hemC), as in step 5 of reaction sequence 22.
Step 5: Hydroxymethylbilane <=> Uroporphyrinogen III. Reaction R03165 (cobA), as in step 6 of reaction sequence 22.
Step 6: Uroporphyrinogen III <=> Coproporphyrinogen III. Reaction R03197 (hemE), as in step 7 of reaction sequence 22.
Step 7: Coproporphyrinogen III <=> Coproporphyrin III. Coproporphyrinogen III + 3 Oxygen <=> Coproporphyrin III + 3 Hydrogen peroxide (R04178, EC 1.3.3.15). Catalysed by protoporphyrinogen/coproporphyrinogen III oxidase: hemG.
Step 8: Coproporphyrin III <=> Fe-coproporphyrin III. Fe-coproporphyrin III + 2 H+ <=> Coproporphyrin III + Fe2+ (R11329, EC 4.99.1.9). Catalysed by protoporphyrin/coproporphyrin ferrochelatase: hemH.
Step 9: Fe-coproporphyrin III <=> Heme. Reaction R11522.

Reaction sequence 24 (genes listed for only part of it):
Step 1: UDP-N-acetyl-alpha-D-glucosamine <=> UDP-3-O-(3-hydroxytetradecanoyl)-N-acetylglucosamine. (3R)-3-Hydroxytetradecanoyl-[acyl-carrier protein] + UDP-N-acetyl-alpha-D-glucosamine <=> Acyl-carrier protein + UDP-3-O-(3-hydroxytetradecanoyl)-N-acetylglucosamine (R04567, EC 2.3.1.129). Catalysed by UDP-N-acetylglucosamine acyltransferase: lpxA (WGN25_05765).
Step 2: UDP-3-O-(3-hydroxytetradecanoyl)-N-acetylglucosamine <=> UDP-3-O-(3-hydroxytetradecanoyl)-D-glucosamine. UDP-3-O-(3-hydroxytetradecanoyl)-N-acetylglucosamine + H2O <=> UDP-3-O-(3-hydroxytetradecanoyl)-D-glucosamine + Acetate (R04587, EC 3.5.1.108). Catalysed by UDP-3-O-[3-hydroxymyristoyl] N-acetylglucosamine deacetylase: lpxC (WGN25_10915).
Step 3: UDP-3-O-(3-hydroxytetradecanoyl)-D-glucosamine <=> UDP-2,3-bis(3-hydroxytetradecanoyl)glucosamine. UDP-3-O-(3-hydroxytetradecanoyl)-D-glucosamine + (3R)-3-Hydroxytetradecanoyl-[acyl-carrier protein] <=> UDP-2,3-bis(3-hydroxytetradecanoyl)glucosamine + Acyl-carrier protein (R04550, EC 2.3.1.191). Catalysed by UDP-3-O-[3-hydroxymyristoyl] glucosamine N-acyltransferase: lpxD (WGN25_08830).
Step 4: UDP-2,3-bis(3-hydroxytetradecanoyl)glucosamine <=> Lipid X. Reaction R04549.
Step 5: UDP-2,3-bis(3-hydroxytetradecanoyl)glucosamine + Lipid X <=> Lipid A disaccharide. UDP-2,3-bis(3-hydroxytetradecanoyl)glucosamine + Lipid X <=> UDP + Lipid A disaccharide (R04606, EC 2.4.1.182). Catalysed by lipid-A-disaccharide synthase: lpxB (WGN25_06540).
Step 6: Lipid A disaccharide <=> 2,3,2'3'-Tetrakis(3-hydroxytetradecanoyl)-D-glucosaminyl-1,6-beta-D-glucosamine 1,4'-bisphosphate. ATP + Lipid A disaccharide <=> ADP + 2,3,2'3'-Tetrakis(3-hydroxytetradecanoyl)-D-glucosaminyl-1,6-beta-D-glucosamine 1,4'-bisphosphate (R04657, EC 2.7.1.130). Catalysed by tetraacyldisaccharide 4'-kinase: lpxK (WGN25_10910).
Step 7: 2,3,2'3'-Tetrakis(3-hydroxytetradecanoyl)-D-glucosaminyl-1,6-beta-D-glucosamine 1,4'-bisphosphate <=> 3-Deoxy-D-manno-octulosonyl-lipid IV(A). Reaction R04658.
Step 8: 3-Deoxy-D-manno-octulosonyl-lipid IV(A) <=> KDO2-lipid IVA. Reaction R05074.
Step 9: KDO2-lipid IVA <=> Lauroyl-KDO2-lipid IV(A). Dodecanoyl-[acyl-carrier protein] + KDO2-lipid IVA <=> Lauroyl-KDO2-lipid IV(A) + Acyl-carrier protein (R05146, EC 2.3.1.241). Catalysed by Kdo2-lipid IVA lauroyltransferase/acyltransferase: WGN25_09590.
Step 10: Lauroyl-KDO2-lipid IV(A) <=> KDO2-lipid A. Reaction R05075.

Reaction sequence 25 (genes listed for only part of it):
Step 1: Uroporphyrinogen III <=> Precorrin 2. Reaction R03194 (cobA), as in step 1 of reaction sequence 21.
Step 2: Precorrin 2 <=> Precorrin 3A. S-Adenosyl-L-methionine + Precorrin 2 <=> S-Adenosyl-L-homocysteine + Precorrin 3A + H+ (R03948, EC 2.1.1.130). Catalysed by precorrin-2/cobalt-factor-2 C20-methyltransferase: cobI.
Step 3: Precorrin 3A <=> Precorrin 3B. Reaction R05217.
Step 4: Precorrin 3B <=> Precorrin 4. S-Adenosyl-L-methionine + Precorrin 3B <=> S-Adenosyl-L-homocysteine + Precorrin 4 (R05180, EC 2.1.1.131). Catalysed by precorrin-3B C17-methyltransferase / cobalt-factor III methyltransferase: cobJ.
Step 5: Precorrin 4 <=> Precorrin 5. S-Adenosyl-L-methionine + Precorrin 4 <=> S-Adenosyl-L-homocysteine + Precorrin 5 (R05181, EC 2.1.1.133). Catalysed by precorrin-4/cobalt-precorrin-4 C11-methyltransferase: cobM.
Step 6: Precorrin 5 <=> Precorrin 6X. Reaction R05219.
Step 7: Precorrin 6X <=> Precorrin 6Y. Reaction R05150.
Step 8: Precorrin 6Y <=> Precorrin 8X. 2 S-Adenosyl-L-methionine + Precorrin 6Y <=> 2 S-Adenosyl-L-homocysteine + Precorrin 8X + CO2 (R05149, EC 2.1.1.132). Catalysed by precorrin-6B C5,15-methyltransferase / cobalt-precorrin-6B C5,C15-methyltransferase: cbiE.
Step 9: Precorrin 8X <=> Hydrogenobyrinate. Reaction R05177.
Step 10: Hydrogenobyrinate <=> Hydrogenobyrinate a,c diamide. Hydrogenobyrinate + 2 L-Glutamine + 2 ATP + 2 H2O <=> Hydrogenobyrinate a,c diamide + 2 Orthophosphate + 2 L-Glutamate + 2 ADP (R05224, EC 6.3.5.9). Catalysed by cobyrinic acid a,c-diamide synthase: WGN25_00160, WGN25_16040.
Step 11: Hydrogenobyrinate a,c diamide <=> Cob(II)yrinate a,c diamide. Reaction R05227.

Reaction sequence 26 (genes listed for only part of it):
Step 1: D-Glyceraldehyde 3-phosphate + Pyruvate <=> 1-Deoxy-D-xylulose 5-phosphate. Reaction R05636.
Step 2: 1-Deoxy-D-xylulose 5-phosphate <=> 2-C-Methyl-D-erythritol 4-phosphate. Reaction R05688.
Step 3: 2-C-Methyl-D-erythritol 4-phosphate <=> 4-(Cytidine 5'-diphospho)-2-C-methyl-D-erythritol. 2-C-Methyl-D-erythritol 4-phosphate + CTP <=> 4-(Cytidine 5'-diphospho)-2-C-methyl-D-erythritol + Diphosphate (R05633, EC 2.7.7.60). Catalysed by 2-C-methyl-D-erythritol 4-phosphate cytidylyltransferase / 2-C-methyl-D-erythritol 2,4-cyclodiphosphate synthase: ispD (WGN25_16030).
Step 4: 4-(Cytidine 5'-diphospho)-2-C-methyl-D-erythritol <=> 2-Phospho-4-(cytidine 5'-diphospho)-2-C-methyl-D-erythritol. 4-(Cytidine 5'-diphospho)-2-C-methyl-D-erythritol + ATP <=> 2-Phospho-4-(cytidine 5'-diphospho)-2-C-methyl-D-erythritol + ADP (R05634, EC 2.7.1.148). Catalysed by 4-diphosphocytidyl-2-C-methyl-D-erythritol kinase: ispE (WGN25_03535).
Step 5: 2-Phospho-4-(cytidine 5'-diphospho)-2-C-methyl-D-erythritol <=> 2-C-Methyl-D-erythritol 2,4-cyclodiphosphate. 2-Phospho-4-(cytidine 5'-diphospho)-2-C-methyl-D-erythritol <=> 2-C-Methyl-D-erythritol 2,4-cyclodiphosphate + CMP (R05637, EC 4.6.1.12). Catalysed by 2-C-methyl-D-erythritol 4-phosphate cytidylyltransferase / 2-C-methyl-D-erythritol 2,4-cyclodiphosphate synthase: ispD.
Step 6: 2-C-Methyl-D-erythritol 2,4-cyclodiphosphate <=> 1-Hydroxy-2-methyl-2-butenyl 4-diphosphate. 2-C-Methyl-D-erythritol 2,4-cyclodiphosphate + 2 Reduced ferredoxin <=> 1-Hydroxy-2-methyl-2-butenyl 4-diphosphate + H2O + 2 Oxidized ferredoxin (R08689, EC 1.17.7.1). Catalysed by (E)-4-hydroxy-3-methylbut-2-enyl-diphosphate synthase: ispG (WGN25_08820). Alternatively: 1-Hydroxy-2-methyl-2-butenyl 4-diphosphate + H2O + Oxidized flavodoxin <=> 2-C-Methyl-D-erythritol 2,4-cyclodiphosphate + Reduced flavodoxin (R10859, EC 1.17.7.3). Catalysed by (E)-4-hydroxy-3-methylbut-2-enyl-diphosphate synthase: ispG.
Step 7: 1-Hydroxy-2-methyl-2-butenyl 4-diphosphate <=> Isopentenyl diphosphate. Reaction R05884.
Step 8: Isopentenyl diphosphate <=> Dimethylallyl diphosphate. Reaction R01123.

Reaction sequence 27 (genes listed for only part of it):
Step 1: Chorismate <=> 3-[(1-Carboxyvinyl)oxy]benzoate. Chorismate <=> 3-[(1-Carboxyvinyl)oxy]benzoate + H2O (R10666, EC 4.2.1.151). Catalysed by chorismate dehydratase: WGN25_11790.
Step 2: 3-[(1-Carboxyvinyl)oxy]benzoate <=> 6-Amino-6-deoxyfutalosine. S-Adenosyl-L-methionine + 3-[(1-Carboxyvinyl)oxy]benzoate + H2O <=> 6-Amino-6-deoxyfutalosine + L-Methionine + HCO3- (R10667, EC 2.5.1.120). Catalysed by aminodeoxyfutalosine synthase: mqnE (WGN25_05555).
Step 3: 6-Amino-6-deoxyfutalosine <=> Futalosine. Reaction R10695.
Step 4: Futalosine <=> Dehypoxanthine futalosine. Futalosine + H2O <=> Dehypoxanthine futalosine + Hypoxanthine (R08587, EC 3.2.2.26). Catalysed by futalosine hydrolase: mqnB (WGN25_17990).
Step 5: Dehypoxanthine futalosine <=> Cyclic dehypoxanthine futalosine. Dehypoxanthine futalosine + S-Adenosyl-L-methionine <=> Cyclic dehypoxanthine futalosine + 5'-Deoxyadenosine + L-Methionine (R08588, EC 1.21.98.1). Catalysed by cyclic dehypoxanthinyl futalosine synthase: mqnC (WGN25_11775).
Step 6: Cyclic dehypoxanthine futalosine <=> 1,4-Dihydroxy-6-naphthoate. Cyclic dehypoxanthine futalosine <=> 1,4-Dihydroxy-6-naphthoate + Glycerone (R08589, EC 4.1.99.29). Catalysed by 5,8-dihydroxy-2-naphthoate synthase: WGN25_17775.

Reaction sequence 28 (genes listed for only part of it):
Step 1: Ammonia <=> L-Glutamine. ATP + L-Glutamate + Ammonia <=> ADP + Orthophosphate + L-Glutamine (R00253, EC 6.3.1.2). Catalysed by glutamine synthetase: glnA (WGN25_17100).
Step 2: L-Glutamine <=> Carbamoyl phosphate. 2 ATP + L-Glutamine + HCO3- + H2O <=> 2 ADP + Orthophosphate + L-Glutamate + Carbamoyl phosphate (R00575, EC 6.3.5.5). Catalysed by carbamoyl-phosphate synthase large subunit: carB (WGN25_06965); carbamoyl-phosphate synthase small subunit: carA (WGN25_06960).
Step 3: Carbamoyl phosphate <=> L-Citrulline. Carbamoyl phosphate + L-Ornithine <=> Orthophosphate + L-Citrulline (R01398, EC 2.1.3.3). Catalysed by ornithine carbamoyltransferase: argF (WGN25_16550).
Step 4: L-Citrulline <=> N-(L-Arginino)succinate. Reaction R01954.
Step 5: N-(L-Arginino)succinate <=> L-Arginine. N-(L-Arginino)succinate <=> Fumarate + L-Arginine (R01086, EC 4.3.2.1). Catalysed by argininosuccinate lyase: argH (WGN25_16565).
Step 6: L-Arginine <=> CO2 + Ammonia. Reaction R13308.

Reaction sequence 29 (genes listed for only part of it):
Step 1: IMP <=> Xanthosine 5'-phosphate. Reaction R01130.
Step 2: Xanthosine 5'-phosphate <=> GMP. ATP + Xanthosine 5'-phosphate + Ammonia <=> AMP + Diphosphate + GMP (R01230, EC 6.3.5.2). Catalysed by GMP synthase (glutamine-hydrolysing): guaA (WGN25_09470). Alternatively: ATP + Xanthosine 5'-phosphate + L-Glutamine + H2O <=> AMP + Diphosphate + GMP + L-Glutamate (R01231, EC 6.3.5.2). Catalysed by GMP synthase (glutamine-hydrolysing): guaA.
Step 3: GMP <=> GDP. ATP + GMP <=> ADP + GDP (R00332, EC 2.7.4.8). Catalysed by guanylate kinase: gmk (WGN25_05085).
Step 4: GDP <=> GTP. Reaction R00330.

Reaction sequence 30 (genes listed for only part of it):
Step 1: UMP <=> UDP. ATP + UMP <=> ADP + UDP (R00158, EC 2.7.4.22). Catalysed by uridylate kinase: pyrH (WGN25_02650).
Step 2: UDP <=> UTP. Reaction R00156.
Step 3: UTP <=> CTP. ATP + UTP + Ammonia <=> ADP + Orthophosphate + CTP (R00571, EC 6.3.4.2). Catalysed by CTP synthase: WGN25_18275. Alternatively: ATP + UTP + L-Glutamine + H2O <=> ADP + Orthophosphate + CTP + L-Glutamate (R00573, EC 6.3.4.2). Catalysed by CTP synthase: WGN25_18275.
Step 4: CTP <=> CDP. Reaction R00570.

Reaction sequence 31 (genes listed for only part of it):
Step 1: Tetrahydrofolate <=> 5,10-Methylenetetrahydrofolate. 5,10-Methylenetetrahydrofolate + Glycine + H2O <=> Tetrahydrofolate + L-Serine (R00945, EC 2.1.2.1). Catalysed by glycine hydroxymethyltransferase: glyA (WGN25_17715).
Step 2: 5,10-Methylenetetrahydrofolate <=> 5,10-Methenyltetrahydrofolate. 5,10-Methylenetetrahydrofolate + NADP+ <=> 5,10-Methenyltetrahydrofolate + NADPH (R01220, EC 1.5.1.5). Catalysed by methylenetetrahydrofolate dehydrogenase (NADP+) / methenyltetrahydrofolate cyclohydrolase: folD (WGN25_12510).
Step 3: 5,10-Methenyltetrahydrofolate <=> 10-Formyltetrahydrofolate. 5,10-Methenyltetrahydrofolate + H2O <=> 10-Formyltetrahydrofolate + H+ (R01655, EC 3.5.4.9). Catalysed by methylenetetrahydrofolate dehydrogenase (NADP+) / methenyltetrahydrofolate cyclohydrolase: folD.
Step 4: 10-Formyltetrahydrofolate <=> Tetrahydrofolate. Reaction R00943.

Reaction sequence 32 (genes listed for only part of it):
Step 1: L-Aspartate <=> Iminoaspartate. Reaction R00481 or R07410 or R07407.
Step 2: Iminoaspartate <=> Quinolinate. Quinolinate + 2 H2O + Orthophosphate <=> Iminoaspartate + Glycerone phosphate (R04292, EC 2.5.1.72). Catalysed by quinolinate synthase: nadA (WGN25_19395).
Step 3: Quinolinate <=> Nicotinate D-ribonucleotide. Nicotinate D-ribonucleotide + Diphosphate + CO2 <=> Quinolinate + 5-Phospho-alpha-D-ribose 1-diphosphate (R03348, EC 2.4.2.19). Catalysed by nicotinate-nucleotide pyrophosphorylase (carboxylating): nadC (WGN25_16600).
Step 4: Nicotinate D-ribonucleotide <=> Deamino-NAD+. ATP + Nicotinate D-ribonucleotide <=> Diphosphate + Deamino-NAD+ (R03005, EC 2.7.7.1, 2.7.7.18). Catalysed by nicotinamide-nucleotide adenylyltransferase: WGN25_20310; nicotinate-nucleotide adenylyltransferase: nadD (WGN25_07425).
Step 5: Deamino-NAD+ <=> NAD+. Reaction R00189 or R00257.

Reaction sequence 33 (genes listed for only part of it):
Step 1: L-Valine <=> 3-Methyl-2-oxobutanoic acid. Reaction R01214.
Step 2: 3-Methyl-2-oxobutanoic acid <=> 2-Dehydropantoate. 5,10-Methylenetetrahydrofolate + 3-Methyl-2-oxobutanoic acid + H2O <=> Tetrahydrofolate + 2-Dehydropantoate (R01226, EC 2.1.2.11). Catalysed by 3-methyl-2-oxobutanoate hydroxymethyltransferase: panB (WGN25_20215).
Step 3: 2-Dehydropantoate <=> (R)-Pantoate. Reaction R02472.
Step 4: New starting compound: L-Aspartate <=> beta-Alanine. L-Aspartate <=> beta-Alanine + CO2 (R00489, EC 4.1.1.11). Catalysed by aspartate 1-decarboxylase: panD (WGN25_10735).
Step 5: (R)-Pantoate + beta-Alanine <=> Pantothenate. ATP + (R)-Pantoate + beta-Alanine <=> AMP + Diphosphate + Pantothenate (R02473, EC 6.3.2.1). Catalysed by pantoate--beta-alanine ligase: panC (WGN25_10745).

Reaction sequence 34 (genes listed for only part of it):
Step 1: Glycine + NAD+ <=> ADP-5-ethyl-4-methylthiazole-2-carboxylate. Reaction R12026.
Step 2: ADP-5-ethyl-4-methylthiazole-2-carboxylate <=> 2-(2-Carboxy-4-methylthiazol-5-yl)ethyl phosphate. Reaction R10711.
Step 3: New starting compound: Aminoimidazole ribotide <=> 4-Amino-2-methyl-5-(phosphooxymethyl)pyrimidine. Aminoimidazole ribotide + S-Adenosyl-L-methionine <=> 4-Amino-2-methyl-5-(phosphooxymethyl)pyrimidine + 5'-Deoxyadenosine + L-Methionine + Formate + CO (R03472, EC 4.1.99.17). Catalysed by phosphomethylpyrimidine synthase: thiC (WGN25_08750).
Step 4: 4-Amino-2-methyl-5-(phosphooxymethyl)pyrimidine <=> 4-Amino-5-hydroxymethyl-2-methylpyrimidine diphosphate. Reaction R04509.
Step 5: 4-Amino-5-hydroxymethyl-2-methylpyrimidine diphosphate + 2-(2-Carboxy-4-methylthiazol-5-yl)ethyl phosphate <=> Thiamin monophosphate. 4-Amino-5-hydroxymethyl-2-methylpyrimidine diphosphate + 2-(2-Carboxy-4-methylthiazol-5-yl)ethyl phosphate <=> Thiamin monophosphate + Diphosphate + CO2 (R10712, EC 2.5.1.3). Catalysed by thiamine-phosphate pyrophosphorylase: thiE (WGN25_08745).
Step 6: Thiamin monophosphate <=> Thiamin diphosphate. ATP + Thiamin monophosphate <=> ADP + Thiamin diphosphate (R00617, EC 2.7.4.16). Catalysed by thiamine-monophosphate kinase: thiL (WGN25_12235).

Reaction sequence 35 (genes listed for only part of it):
Step 1: L-Methionine <=> S-Adenosyl-L-methionine. Orthophosphate + Diphosphate + S-Adenosyl-L-methionine <=> ATP + L-Methionine + H2O (R00177, EC 2.5.1.6). Catalysed by S-adenosylmethionine synthetase: metK (WGN25_07205).
Step 2: S-Adenosyl-L-methionine <=> S-Adenosyl-L-homocysteine. Reaction R04858.
Step 3: S-Adenosyl-L-homocysteine <=> L-Homocysteine. S-Adenosyl-L-homocysteine + H2O <=> Adenosine + L-Homocysteine (R00192, EC 3.13.2.1). Catalysed by adenosylhomocysteinase: ahcY (WGN25_07210).
Step 4: L-Serine + L-Homocysteine <=> L-Cystathionine. Reaction R01290.

Reaction sequence 36 (genes listed for only part of it):
Step 1: L-Glutamate <=> L-Glutamyl 5-phosphate. ATP + L-Glutamate <=> ADP + L-Glutamyl 5-phosphate (R00239, EC 2.7.2.11). Catalysed by glutamate 5-kinase: proB (WGN25_11540).
Step 2: L-Glutamyl 5-phosphate <=> L-Glutamate 5-semialdehyde. Reaction R03313.
Step 3: L-Glutamate 5-semialdehyde <=> (S)-1-Pyrroline-5-carboxylate. L-Glutamate 5-semialdehyde <=> (S)-1-Pyrroline-5-carboxylate + H2O (R03314). Non-enzymatic.
Step 4: (S)-1-Pyrroline-5-carboxylate <=> L-Proline. L-Proline + NADP+ <=> (S)-1-Pyrroline-5-carboxylate + NADPH + H+ (R01251, EC 1.5.1.2). Catalysed by pyrroline-5-carboxylate reductase: proC (WGN25_11645).

Reaction sequence 37 (genes listed for only part of it):
Step 1: Sedoheptulose 7-phosphate <=> D-glycero-alpha-D-manno-Heptose 7-phosphate (R09769, EC 5.3.1.28). Catalysed by D-sedoheptulose 7-phosphate isomerase: WGN25_15230.
Step 2: D-glycero-alpha-D-manno-Heptose 7-phosphate <=> D-glycero-alpha-D-manno-Heptose 1,7-bisphosphate. Reaction R09770.
Step 3: D-glycero-alpha-D-manno-Heptose 1,7-bisphosphate <=> D-glycero-alpha-D-manno-Heptose 1-phosphate. D-glycero-alpha-D-manno-Heptose 1,7-bisphosphate + H2O <=> D-glycero-alpha-D-manno-Heptose 1-phosphate + Orthophosphate (R09771, EC 3.1.3.83). Catalysed by D-glycero-D-manno-heptose 1,7-bisphosphate phosphatase: gmhB (WGN25_12270).
Step 4: D-glycero-alpha-D-manno-Heptose 1-phosphate <=> GDP-D-glycero-alpha-D-manno-heptose. Reaction R09772.

Further reactions:
  Propanoyl-CoA <=> (S)-Methylmalonyl-CoA. ATP + Propanoyl-CoA + HCO3- <=> ADP + Orthophosphate + (S)-Methylmalonyl-CoA (R01859, EC 6.4.1.3). Catalysed by propionyl-CoA carboxylase alpha subunit: WGN25_15580.
  (R)-Methylmalonyl-CoA <=> Succinyl-CoA (R00833, EC 5.4.99.2). Catalysed by methylmalonyl-CoA mutase, N-terminal domain: WGN25_01860.
  2-Oxoglutarate <=> L-Glutamate. L-Glutamate + NADP+ + H2O <=> 2-Oxoglutarate + Ammonia + NADPH + H+ (R00248, EC 1.4.1.4). Catalysed by glutamate dehydrogenase (NADP+): gdhA (WGN25_08355).
  GTP <=> Formamidopyrimidine nucleoside triphosphate. GTP + H2O <=> Formamidopyrimidine nucleoside triphosphate (R00428, EC 3.5.4.16). Catalysed by GTP cyclohydrolase IB: WGN25_12570, folE2 (WGN25_18225).
  Formamidopyrimidine nucleoside triphosphate <=> 2,5-Diaminopyrimidine nucleoside triphosphate. Formamidopyrimidine nucleoside triphosphate + H2O <=> 2,5-Diaminopyrimidine nucleoside triphosphate + Formate (R05046, EC 3.5.4.16). Catalysed by GTP cyclohydrolase IB: WGN25_12570, folE2.
  2,5-Diaminopyrimidine nucleoside triphosphate <=> 2,5-Diamino-6-(5'-triphosphoryl-3',4'-trihydroxy-2'-oxopentyl)-amino-4-oxopyrimidine (R05048, EC 3.5.4.16). Catalysed by GTP cyclohydrolase IB: WGN25_12570, folE2.
  2,5-Diamino-6-(5'-triphosphoryl-3',4'-trihydroxy-2'-oxopentyl)-amino-4-oxopyrimidine <=> 7,8-Dihydroneopterin 3'-triphosphate. 7,8-Dihydroneopterin 3'-triphosphate + H2O <=> 2,5-Diamino-6-(5'-triphosphoryl-3',4'-trihydroxy-2'-oxopentyl)-amino-4-oxopyrimidine (R04639, EC 3.5.4.16). Catalysed by GTP cyclohydrolase IB: WGN25_12570, folE2.
  6-(Hydroxymethyl)-7,8-dihydropterin <=> 6-Hydroxymethyl-7,8-dihydropterin diphosphate. ATP + 6-(Hydroxymethyl)-7,8-dihydropterin <=> AMP + 6-Hydroxymethyl-7,8-dihydropterin diphosphate (R03503, EC 2.7.6.3). Catalysed by 2-amino-4-hydroxy-6-hydroxymethyldihydropteridine diphosphokinase: folK (WGN25_19660).
  6-(Hydroxymethyl)-7,8-dihydropterin <=> Dihydropteroate. 6-(Hydroxymethyl)-7,8-dihydropterin + 4-Aminobenzoate <=> Dihydropteroate + H2O (R03066, EC 2.5.1.15). Catalysed by dihydropteroate synthase: folP (WGN25_06105).
  6-Hydroxymethyl-7,8-dihydropterin diphosphate <=> Dihydropteroate. 6-Hydroxymethyl-7,8-dihydropterin diphosphate + 4-Aminobenzoate <=> Diphosphate + Dihydropteroate (R03067, EC 2.5.1.15). Catalysed by dihydropteroate synthase: folP.
  S-Methyl-5-thio-D-ribose 1-phosphate <=> S-Methyl-5-thio-D-ribulose 1-phosphate (R04420, EC 5.3.1.23). Catalysed by methylthioribose-1-phosphate isomerase: mtnA (WGN25_05120).
  5-Phospho-alpha-D-ribose 1-diphosphate + L-Glutamine <=> 5-Phosphoribosylamine. 5-Phosphoribosylamine + Diphosphate + L-Glutamate <=> L-Glutamine + 5-Phospho-alpha-D-ribose 1-diphosphate + H2O (R01072, EC 2.4.2.14). Catalysed by amidophosphoribosyltransferase: purF (WGN25_09450).
  5'-Phosphoribosyl-N-formylglycinamide <=> 2-(Formamido)-N1-(5'-phosphoribosyl)acetamidine. ATP + 5'-Phosphoribosyl-N-formylglycinamide + L-Glutamine + H2O <=> ADP + Orthophosphate + 2-(Formamido)-N1-(5'-phosphoribosyl)acetamidine + L-Glutamate (R04463, EC 6.3.5.3). Catalysed by phosphoribosylformylglycinamidine synthase: purL (WGN25_15505).
  2-(Formamido)-N1-(5'-phosphoribosyl)acetamidine <=> Aminoimidazole ribotide. ATP + 2-(Formamido)-N1-(5'-phosphoribosyl)acetamidine <=> ADP + Orthophosphate + Aminoimidazole ribotide (R04208, EC 6.3.3.1). Catalysed by phosphoribosylformylglycinamidine cyclo-ligase: purM (WGN25_10850).
  1-(5'-Phosphoribosyl)-5-amino-4-(N-succinocarboxamide)-imidazole <=> 1-(5'-Phosphoribosyl)-5-amino-4-imidazolecarboxamide. 1-(5'-Phosphoribosyl)-5-amino-4-(N-succinocarboxamide)-imidazole <=> Fumarate + 1-(5'-Phosphoribosyl)-5-amino-4-imidazolecarboxamide (R04559, EC 4.3.2.2). Catalysed by adenylosuccinate lyase: purB (WGN25_05865).
  7,9,7',9'-tetracis-Lycopene <=> Lycopene (R07512, EC 5.2.1.13). Catalysed by prolycopene isomerase: WGN25_19070.
  5-Phospho-alpha-D-ribose 1-diphosphate <=> 1-(5-Phospho-D-ribosyl)-ATP. 1-(5-Phospho-D-ribosyl)-ATP + Diphosphate <=> ATP + 5-Phospho-alpha-D-ribose 1-diphosphate (R01071, EC 2.4.2.17). Catalysed by ATP phosphoribosyltransferase: hisG (WGN25_13355).
  Phosphoribosyl-AMP <=> 5-(5-Phospho-D-ribosylaminoformimino)-1-(5-phosphoribosyl)-imidazole-4-carboxamide. Phosphoribosyl-AMP + H2O <=> 5-(5-Phospho-D-ribosylaminoformimino)-1-(5-phosphoribosyl)-imidazole-4-carboxamide (R04037, EC 3.5.4.19). Catalysed by phosphoribosyl-AMP cyclohydrolase: hisI (WGN25_13350).
  N-(5'-Phospho-D-1'-ribulosylformimino)-5-amino-1-(5''-phospho-D-ribosyl)-4-imidazolecarboxamide <=> D-erythro-1-(Imidazol-4-yl)glycerol 3-phosphate. N-(5'-Phospho-D-1'-ribulosylformimino)-5-amino-1-(5''-phospho-D-ribosyl)-4-imidazolecarboxamide + L-Glutamine <=> D-erythro-1-(Imidazol-4-yl)glycerol 3-phosphate + 1-(5'-Phosphoribosyl)-5-amino-4-imidazolecarboxamide + L-Glutamate (R04558, EC 4.3.2.10). Catalysed by imidazole glycerol-phosphate synthase subunit HisF: hisF (WGN25_20130).
  3-(Imidazol-4-yl)-2-oxopropyl phosphate <=> L-Histidinol phosphate. L-Histidinol phosphate + 2-Oxoglutarate <=> 3-(Imidazol-4-yl)-2-oxopropyl phosphate + L-Glutamate (R03243, EC 2.6.1.9). Catalysed by histidinol-phosphate aminotransferase: hisC (WGN25_16350).
  L-Histidinol <=> L-Histidinal. L-Histidinol + NAD+ <=> L-Histidinal + NADH + H+ (R03012, EC 1.1.1.23). Catalysed by histidinol dehydrogenase: hisD (WGN25_09675).
  L-Histidinal <=> L-Histidine. L-Histidinal + H2O + NAD+ <=> L-Histidine + NADH + H+ (R01163, EC 1.1.1.23). Catalysed by histidinol dehydrogenase: hisD.
  beta-D-Glucose 6-phosphate <=> D-Glucono-1,5-lactone 6-phosphate. beta-D-Glucose 6-phosphate + NAD+ <=> D-Glucono-1,5-lactone 6-phosphate + NADH + H+ (R10907, EC 1.1.1.363). Catalysed by glucose-6-phosphate 1-dehydrogenase: zwf.
  Malonyl-[acyl-carrier protein] <=> Malonyl-[acp] methyl ester. S-Adenosyl-L-methionine + Malonyl-[acyl-carrier protein] <=> S-Adenosyl-L-homocysteine + Malonyl-[acp] methyl ester (R09543, EC 2.1.1.197). Catalysed by malonyl-CoA O-methyltransferase: bioC (WGN25_15770).
  Malonyl-[acp] methyl ester <=> 3-Ketoglutaryl-[acp] methyl ester. Malonyl-[acp] methyl ester + Malonyl-[acyl-carrier protein] <=> 3-Ketoglutaryl-[acp] methyl ester + CO2 + Acyl-carrier protein (R10115, EC 2.3.1.179, 2.3.1.41). Catalysed by 3-oxoacyl-[acyl-carrier-protein] synthase I: fabB; 3-oxoacyl-[acyl-carrier-protein] synthase II: fabF, WGN25_18450, WGN25_19045.
  Glutaryl-[acp] methyl ester <=> 3-Ketopimeloyl-[acp] methyl ester. Glutaryl-[acp] methyl ester + Malonyl-[acyl-carrier protein] <=> 3-Ketopimeloyl-[acp] methyl ester + CO2 + Acyl-carrier protein (R10119, EC 2.3.1.179, 2.3.1.41). Catalysed by 3-oxoacyl-[acyl-carrier-protein] synthase I: fabB; 3-oxoacyl-[acyl-carrier-protein] synthase II: fabF, WGN25_18450, WGN25_19045.
  GTP <=> 2,5-Diamino-6-(5-phospho-D-ribosylamino)pyrimidin-4(3H)-one. GTP + 4 H2O <=> Formate + 2,5-Diamino-6-(5-phospho-D-ribosylamino)pyrimidin-4(3H)-one + 2 Orthophosphate (R00425, EC 3.5.4.25). Catalysed by 3,4-dihydroxy 2-butanone 4-phosphate synthase / GTP cyclohydrolase II: WGN25_18180.
  2,5-Diamino-6-(5-phospho-D-ribosylamino)pyrimidin-4(3H)-one <=> 5-Amino-6-(5'-phosphoribosylamino)uracil. 2,5-Diamino-6-(5-phospho-D-ribosylamino)pyrimidin-4(3H)-one + H2O <=> 5-Amino-6-(5'-phosphoribosylamino)uracil + Ammonia (R03459, EC 3.5.4.26). Catalysed by diaminohydroxyphosphoribosylaminopyrimidine deaminase / 5-amino-6-(5-phosphoribosylamino)uracil reductase: ribD (WGN25_17700).
  5-Amino-6-(5'-phosphoribosylamino)uracil <=> 5-Amino-6-(5'-phospho-D-ribitylamino)uracil. 5-Amino-6-(5'-phospho-D-ribitylamino)uracil + NADP+ <=> 5-Amino-6-(5'-phosphoribosylamino)uracil + NADPH + H+ (R03458, EC 1.1.1.193). Catalysed by diaminohydroxyphosphoribosylaminopyrimidine deaminase / 5-amino-6-(5-phosphoribosylamino)uracil reductase: ribD.
  D-Ribulose 5-phosphate <=> L-3,4-Dihydroxybutan-2-one 4-phosphate. D-Ribulose 5-phosphate <=> L-3,4-Dihydroxybutan-2-one 4-phosphate + Formate (R07281, EC 4.1.99.12). Catalysed by 3,4-dihydroxy 2-butanone 4-phosphate synthase / GTP cyclohydrolase II: WGN25_18180.
  5-Amino-6-(1-D-ribitylamino)uracil + L-3,4-Dihydroxybutan-2-one 4-phosphate <=> 6,7-Dimethyl-8-(D-ribityl)lumazine. 5-Amino-6-(1-D-ribitylamino)uracil + L-3,4-Dihydroxybutan-2-one 4-phosphate <=> 6,7-Dimethyl-8-(D-ribityl)lumazine + 2 H2O + Orthophosphate (R04457, EC 2.5.1.78). Catalysed by 6,7-dimethyl-8-ribityllumazine synthase: ribE (WGN25_18305).
  L-Tyrosine <=> Iminoglycine. L-Tyrosine + S-Adenosyl-L-methionine + Reduced acceptor <=> Iminoglycine + 4-Cresol + 5'-Deoxyadenosine + L-Methionine + Acceptor (R10246, EC 4.1.99.19). Catalysed by 2-iminoacetate synthase: thiH (WGN25_08720).
  N-Succinyl-2-L-amino-6-oxoheptanedioate <=> N-Succinyl-LL-2,6-diaminoheptanedioate. N-Succinyl-LL-2,6-diaminoheptanedioate + 2-Oxoglutarate <=> N-Succinyl-2-L-amino-6-oxoheptanedioate + L-Glutamate (R04475, EC 2.6.1.17). Catalysed by acetylornithine/N-succinyldiaminopimelate aminotransferase: WGN25_19105.
  (Z)-But-2-ene-1,2,3-tricarboxylate <=> (2S,3R)-3-Hydroxybutane-1,2,3-tricarboxylate. (2S,3R)-3-Hydroxybutane-1,2,3-tricarboxylate <=> (Z)-But-2-ene-1,2,3-tricarboxylate + H2O (R04425, EC 4.2.1.99). Catalysed by aconitate hydratase A / 2-methylisocitrate dehydratase: acnA.
  Coenzyme M 7-mercaptoheptanoylthreonine-phosphate heterodisulfide <=> Coenzyme B + Coenzyme M. Coenzyme B + Coenzyme M + 2 Oxidized ferredoxin <=> Coenzyme M 7-mercaptoheptanoylthreonine-phosphate heterodisulfide + 2 Reduced ferredoxin + 2 H+ (R11931, EC 1.8.7.3). Catalysed by heterodisulfide reductase subunit A2: WGN25_12475.
  Coenzyme M 7-mercaptoheptanoylthreonine-phosphate heterodisulfide <=> Coenzyme B + Coenzyme M. Coenzyme B + Coenzyme M + 2 Coenzyme F420 + 2 Reduced ferredoxin + 2 H+ <=> Coenzyme M 7-mercaptoheptanoylthreonine-phosphate heterodisulfide + 2 Reduced coenzyme F420 + 2 Oxidized ferredoxin (R11928, EC 1.8.98.4). Catalysed by heterodisulfide reductase subunit A2: WGN25_12475.
  Coenzyme M 7-mercaptoheptanoylthreonine-phosphate heterodisulfide <=> Coenzyme B + Coenzyme M. Coenzyme B + Coenzyme M + 2 Reduced ferredoxin + 2 H+ <=> Coenzyme M 7-mercaptoheptanoylthreonine-phosphate heterodisulfide + 2 Oxidized ferredoxin + 2 Hydrogen (R11943, EC 1.8.98.5). Catalysed by heterodisulfide reductase subunit A2: WGN25_12475; F420-non-reducing hydrogenase iron-sulfur subunit: WGN25_17960.
  Coenzyme M 7-mercaptoheptanoylthreonine-phosphate heterodisulfide <=> Coenzyme B + Coenzyme M. Coenzyme B + Coenzyme M + 2 Reduced ferredoxin + 2 CO2 + 2 H+ <=> Coenzyme M 7-mercaptoheptanoylthreonine-phosphate heterodisulfide + 2 Oxidized ferredoxin + 2 Formate (R11944, EC 1.8.98.6). Catalysed by heterodisulfide reductase subunit A2: WGN25_12475; F420-non-reducing hydrogenase iron-sulfur subunit: WGN25_17960.
  Indoleglycerol phosphate <=> Indole. Indoleglycerol phosphate <=> Indole + D-Glyceraldehyde 3-phosphate (R02340, EC 4.2.1.20). Catalysed by tryptophan synthase alpha chain: trpA.
  Nitrogen <=> Ammonia. 16 ATP + Nitrogen + 8 Reduced ferredoxin + 8 H+ + 16 H2O <=> 16 Orthophosphate + 16 ADP + 8 Oxidized ferredoxin + 2 Ammonia + Hydrogen (R05185, EC 1.18.6.1). Catalysed by nitrogenase molybdenum-iron protein alpha chain: nifD (WGN25_13640); nitrogenase iron protein NifH: nifH (WGN25_13655).
  7,8-Dihydroneopterin 3'-triphosphate <=> 6-Carboxy-5,6,7,8-tetrahydropterin. 7,8-Dihydroneopterin 3'-triphosphate + H2O <=> 6-Carboxy-5,6,7,8-tetrahydropterin + Acetaldehyde + Triphosphate (R09959, EC 4.1.2.50). Catalysed by 6-pyruvoyltetrahydropterin/6-carboxytetrahydropterin synthase: queD (WGN25_10590).
  Acetate <=> Acetyl-CoA. ATP + Acetate + CoA <=> AMP + Diphosphate + Acetyl-CoA (R00235, EC 6.2.1.1). Catalysed by acetyl-CoA synthetase: acs (WGN25_03250).
  Acetyl-CoA <=> 5-Methyl-5,6,7,8-tetrahydromethanopterin. Acetyl-CoA + 5,6,7,8-Tetrahydromethanopterin <=> CoA + 5-Methyl-5,6,7,8-tetrahydromethanopterin + CO (R09096). Catalysed by acetyl-CoA decarbonylase/synthase, CODH/ACS complex subunit gamma: acsC (WGN25_12490).

The pathway described above: Metabolic pathways - Candidatus Electrothrix sp. GW3-4
KEGG pathway elgw01100
